Sphingolipid Metabolism in Bacteroides thetaiotaomicron VPI-5482
Subsystem of Model Exported from COBRA Toolbox (danielriosgarza/hungerGamesModel), a genome-scale metabolic model of Bacteroides thetaiotaomicron VPI-5482. It holds 11 reactions and 2 genes.

reaction | equation | compartment | EC | gene rule | PMID
Choline kinase | ATP(4-) + Choline => proton + ADP + choline phosphate(1-) | cytoplasm | 2.7.1.32 | - | -
choline phosphate cytididyltransferase | proton + CTP + choline phosphate(1-) => Diphosphate + CDPcholine | cytoplasm | 2.7.7.15 | BT_1721 | -
choline phosphotransferase | CDPcholine + Ceramide-1 (Sphinganine:C15:0 anteiso)(B. thetaiotaomicron specific) => proton + CMP + Sphingomyelin (B. thetaiotaomicron specific) | cytoplasm | 2.7.8.3 | - | -
Sphingomyelin (B.thetaiotaomicron specific) export | Sphingomyelin (B. thetaiotaomicron specific) [cytoplasm] <=> Sphingomyelin (B. thetaiotaomicron specific) [extracellular] | several | - | - | -
ethanolamine phosphotransferase (n-C16:0) | proton + phosphatidylethanolamine (dihexadecanoyl, n-C16:0) + CMP => CDP-ethanolamine(1-) + 1,2-Diacyl-sn-glycerol (dihexadecanoyl, n-C16:0) | cytoplasm | - | - | -
diacylglycerol kinase (n-C16:0) | ATP(4-) + 1,2-Diacyl-sn-glycerol (dihexadecanoyl, n-C16:0) => proton + ADP + 1,2-dihexadecanoyl-sn-glycerol 3-phosphate | cytoplasm | 2.7.1.107 | - | -
ethanolamine phosphotransferase (B.thetaiotaomicron specific) | Ceramide-1 (Sphinganine:C15:0 anteiso)(B. thetaiotaomicron specific) + CDP-ethanolamine(1-) => proton + CMP + Ceramide phosphoethanolamine (B. thetaiotaomicron specific) | cytoplasm | 2.7.8.1 | - | -
Ceramide phosphoethanolamine (B.thetaiotaomicron specific) export | Ceramide phosphoethanolamine (B. thetaiotaomicron specific) [cytoplasm] <=> Ceramide phosphoethanolamine (B. thetaiotaomicron specific) [extracellular] | several | - | - | -
serine C-palmitoyltransferase | proton + Palmitoyl-CoA (n-C16:0CoA) + L-Serine => Coenzyme A + (2S)-1-hydroxy-3-oxooctadecan-2-aminium + CO2 | cytoplasm | 2.3.1.50 | BT_0870 | -
3-Dehydrosphinganine reductase | proton + Nicotinamide adenine dinucleotide phosphate - reduced + (2S)-1-hydroxy-3-oxooctadecan-2-aminium => Nicotinamide adenine dinucleotide phosphate + sphinganine(1+) | cytoplasm | 1.1.1.102 | - | -
Ceramide-1 synthase (B.thetaioataomicron specific) | sphinganine(1+) + fa11coa, Iso-C17:0 CoA Isoheptadecanoyl-CoA => proton + Coenzyme A + Ceramide-1 (Sphinganine:C15:0 anteiso)(B. thetaiotaomicron specific) | cytoplasm | - | - | -

Genes: BT_1721, BT_0870